. (ModelSEED/MicrobiomeNotebooks): Riboflavin metabolism
Organism: Veillonella dispar ATCC 17748
10 reactions and 5 genes.
The model file names no subsystems; reactions are grouped by the subsystem or pathway that their identifiers have in BiGG, VMH, KEGG or MetaCyc, so a group may be only a fragment of its pathway.

reaction | equation | compartment | EC | gene rule | PMID
D-ribulose 5-phosphate formate-lyase (L-3,4-dihydroxybutan-2-one 4-phosphate-forming) | D-Ribulose5-phosphate → Formate + H+ + 3-4-dihydroxy-2-butanone4-phosphate | cytosol | 4.1.99.12 | NBPJEL_04910 | -
5-amino-6-(D-ribitylamino)uracil butanedionetransferase | 4--1-D-Ribitylamino-5-aminouracil + 3-4-dihydroxy-2-butanone4-phosphate → 2 H2O + Phosphate + H+ + 6-7-Dimethyl-8--1-D-ribityllumazine | cytosol | 2.5.1.78 | NBPJEL_04915 | -
6,7-Dimethyl-8-(1-D-ribityl)lumazine:6,7-dimethyl-8-(1-D-ribityl)lumazine 2,3-butanediyltransferase | H+ + 2 6-7-Dimethyl-8--1-D-ribityllumazine → Riboflavin + 4--1-D-Ribitylamino-5-aminouracil | cytosol | 2.5.1.9 | NBPJEL_04905 | -
ATP:riboflavin 5'-phosphotransferase | ATP + Riboflavin ⇌ ADP + FMN + H+ | cytosol | 2.7.1.26 | NBPJEL_05730 | -
ATP:FMN adenylyltransferase | ATP + FMN → PPi + FAD | cytosol | 2.7.7.2 | NBPJEL_05730 | -
GTP 7,8-8,9-dihydrolase (diphosphate-forming) | 3 H2O + GTP → PPi + Formate + 3 H+ + 2,5-Diamino-6-(5'-phosphoribosylamino)-4-pyrimidineone | cytosol | 3.5.4.25 | NBPJEL_04910 | -
2,5-Diamino-6-hydroxy-4-(5-phosphoribosylamino)-pyrimidine 2-aminohydrolase | H2O + H+ + 2,5-Diamino-6-(5'-phosphoribosylamino)-4-pyrimidineone → NH3 + 5-Amino-6--5-phosphoribosylaminouracil | cytosol | 3.5.4.26 | NBPJEL_04900 | -
5-amino-6-(5-phosphoribitylamino)uracil:NADP+ 1'-oxidoreductase | NADP + 5-Amino-6--5-phosphoribitylaminouracil ⇌ NADPH + H+ + 5-Amino-6--5-phosphoribosylaminouracil | cytosol | 1.1.1.193 | NBPJEL_04900 | -
2,5-diamino-6-ribitylamino-4(3H)-pyrimidinone 5'-phosphate deaminase | H2O + H+ + 2,5-diamino-6-ribitylamino-4(3H)-pyrimidinone 5'-phosphate → NH3 + 5-Amino-6--5-phosphoribitylaminouracil | cytosol | 3.5.4.- | NBPJEL_04900 | -
pyrimidine phosphatase | H2O + 5-Amino-6--5-phosphoribitylaminouracil → Phosphate + 4--1-D-Ribitylamino-5-aminouracil | cytosol | 3.1.3.-, 3.1.3.104 | - | -